Path2Models BMID000000141517: Arginine and proline metabolism
Organism: Francisella tularensis subsp. novicida (strain U112)
28 reactions and 25 genes.
The model assigns no subsystems; reactions are grouped by the KEGG pathway of their KEGG reaction, so a group may be only a fragment of its pathway. Arrows are two-way because the pipeline did not curate directions.

1. L-Glutamate:ammonia ligase (ADP-forming) (MNXR32767_i), EC 6.3.1.2
   H(+) + L-glutamine zwitterion + ADP + phosphate <=> NH4(+) + ATP + L-glutamate  (intracellular)
   Genes: FTN_0172 or FTN_0171 or MetaCyc_GC4M_172_MONOMER
   KEGG R00253

2. L-Glutamate:NADP+ oxidoreductase (deaminating) (MNXR33333_i), EC 1.4.1.13, 1.4.1.2, 1.4.1.3, 1.4.1.4
   H2O + NADP(+) + L-glutamate <=> H(+) + NH4(+) + 2-oxoglutarate + NADPH  (intracellular)
   Genes: FTN_1532 or FTN_0410 or FTN_1146 or FTN_1725 or MetaCyc_GC4M_1531_MONOMER
   KEGG R00248

3. L-erythro-4-hydroxyglutamate:2-oxoglutarate aminotransferase (MNXR59766_i), EC 2.6.1.1, 2.6.1.23
   2-oxoglutarate + 4-hydroxy-L-glutamate(1-) <=> L-glutamate + D-4-hydroxy-2-oxoglutarate  (intracellular)
   Genes: FTN_0410 or FTN_1146 or FTN_1725
   KEGG R05052

4. D-Aspartate:2-oxoglutarate aminotransferase (MNXR59767_i), EC 2.6.1.21
   4-hydroxy-L-glutamate(1-) + oxaloacetate <=> D-4-hydroxy-2-oxoglutarate + D-aspartate(1-)  (intracellular)
   Genes: FTN_0410 or FTN_1146 or FTN_1725
   KEGG R05053

5. L-Glutamine amidohydrolase (MNXR32746_i), EC 1.4.1.13, 1.4.7.1, 3.5.1.2, 3.5.1.38, 4.3.3.6, 6.3.5.4, 6.3.5.5
   H2O + L-glutamine zwitterion <=> NH4(+) + L-glutamate  (intracellular)
   Genes: FTN_0171 or FTN_0172 or MetaCyc_GC4M_171_MONOMER or MetaCyc_GC4M_600_MONOMER or MetaCyc_GC4M_934_MONOMER or MetaCyc_GC4M_1420_MONOMER or MetaCyc_GC4M_20_MONOMER or MetaCyc_GC4M_21_MONOMER
   KEGG R00256

6. (S)-1-pyrroline-5-carboxylate:NAD+ oxidoreductase (MNXR32068_i), EC 1.5.1.-, 1.5.1.12
   2 H2O + (S)-1-pyrroline-5-carboxylate + NAD(+) <=> H(+) + NADH(2-) + L-glutamate  (intracellular)
   Genes: FTN_1131
   KEGG R00707

7. (S)-1-pyrroline-5-carboxylate:NADP+ oxidoreductase (MNXR32829_i), EC 1.5.1.12
   2 H2O + (S)-1-pyrroline-5-carboxylate + NADP(+) <=> H(+) + NADPH + L-glutamate  (intracellular)
   Genes: FTN_1131 or MetaCyc_GC4M_1130_MONOMER
   KEGG R00708

8. L-Glutamate 5-semialdehyde:NAD+ oxidoreductase (MNXR32297_i), EC 1.5.1.12
   H2O + L-glutamic 5-semialdehyde zwitterion + NAD(+) <=> 2 H(+) + NADH(2-) + L-glutamate  (intracellular)
   Genes: FTN_1131
   KEGG R00245

9. L-glutamate:NAD+ oxidoreductase (deaminating) (MNXR32818_i), EC 1.4.1.2, 1.4.1.3, 1.4.1.4
   H2O + NAD(+) + L-glutamate <=> H(+) + NADH(2-) + NH4(+) + 2-oxoglutarate  (intracellular)
   Genes: FTN_1532 or FTN_0410 or FTN_1146 or FTN_1725
   KEGG R00243

10. L-Proline:NAD+ 5-oxidoreductase (MNXR4062_i), EC 1.5.1.2, 1.5.99.8
   H(+) + H(+) + NADH(2-) + (S)-1-pyrroline-5-carboxylate <=> L-proline + NAD(+)  (intracellular)
   Genes: FTN_1467 or FTN_1131
   KEGG R01248

11. trans-4-Hydroxy-L-proline:NAD+ 5-oxidoreductase (MNXR3011_i), EC 1.5.1.12, 1.5.1.2
   H(+) + H(+) + NADH(2-) + 1-pyrroline-3-hydroxy-5-carboxylate <=> NAD(+) + trans-4-hydroxy-L-proline zwitterion  (intracellular)
   Genes: FTN_1467
   KEGG R03291

12. trans-4-Hydroxy-L-proline:NADP+ 5-oxidoreductase (MNXR3012_i), EC 1.5.1.12, 1.5.1.2
   H(+) + H(+) + NADPH + 1-pyrroline-3-hydroxy-5-carboxylate <=> NADP(+) + trans-4-hydroxy-L-proline zwitterion  (intracellular)
   Genes: FTN_1467
   KEGG R03293

13. trans-4-Hydroxy-L-proline:(acceptor) oxidoreductase (MNXR59472_i), EC 1.5.-.-, 1.5.1.12, 1.5.99.8
   H(+) + FADH2 + 1-pyrroline-3-hydroxy-5-carboxylate <=> trans-4-hydroxy-L-proline zwitterion + FAD  (intracellular)
   Genes: FTN_1467
   KEGG R03295

14. L-Proline:NADP+ 5-oxidoreductase (MNXR55820_i), EC 1.5.1.2
   2 H(+) + (S)-1-pyrroline-5-carboxylate + NADPH <=> L-proline + NADP(+)  (intracellular)
   Genes: FTN_1467 or FTN_1131 or MetaCyc_GC4M_1466_MONOMER
   KEGG R01251

15. L-1-Pyrroline-3-hydroxy-5-carboxylate:NADP+ oxidoreductase (MNXR26535_i), EC 1.5.1.12
   2 H2O + NADP(+) + 1-pyrroline-3-hydroxy-5-carboxylate <=> H(+) + 4-hydroxy-L-glutamate(1-) + NADPH  (intracellular)
   Genes: FTN_1131
   KEGG R04445

16. L-1-Pyrroline-3-hydroxy-5-carboxylate:NAD+ oxidoreductase (MNXR26532_i), EC 1.5.1.-, 1.5.1.12
   2 H2O + NAD(+) + 1-pyrroline-3-hydroxy-5-carboxylate <=> H(+) + NADH(2-) + 4-hydroxy-L-glutamate(1-)  (intracellular)
   Genes: FTN_1131 or MetaCyc_GC4M_1130_MONOMER
   KEGG R04444

17. L-erythro-4-Hydroxyglutamate:NAD+ oxidoreductase (MNXR54919_i), EC 1.5.1.12, 1.5.99.8
   H2O + L-4-hydroxyglutamate semialdehyde + NAD(+) <=> 2 H(+) + NADH(2-) + 4-hydroxy-L-glutamate(1-)  (intracellular)
   Genes: FTN_1131
   KEGG R05051

18. 4-aminobutanal:NAD+ 1-oxidoreductase (MNXR337_i), EC 1.2.1.-, 1.2.1.19, 1.2.1.3
   H2O + 4-ammoniobutanal + NAD(+) <=> 2 H(+) + NADH(2-) + 4-aminobutanoate  (intracellular)
   Genes: FTN_0963
   KEGG R02549

19. 4-Aminobutyraldehyde:NAD+ oxidoreductase (MNXR14923_i), EC 1.2.1.3
   H2O + 4-ammoniobutanal + NADP(+) <=> 2 H(+) + 4-aminobutanoate + NADPH  (intracellular)
   Genes: FTN_0963
   KEGG R01986

20. N4-Acetylaminobutanal:NAD+ oxidoreductase (MNXR3689_i), EC 1.2.1.3
   2 H(+) + NADH(2-) + 4-acetamidobutanoate <=> 4-acetamidobutanal + H2O + NAD(+)  (intracellular)
   Genes: FTN_0963 or MetaCyc_GC4M_962_MONOMER
   KEGG R05050

21. L-proline:(acceptor) oxidoreductase (MNXR56693_i), EC 1.5.99.8
   H(+) + AH2 + (S)-1-pyrroline-5-carboxylate <=> L-proline + an oxidized electron acceptor  (intracellular)
   Genes: FTN_1131 or FTN_1467
   KEGG R01253

22. R00135 (MNXR59113_i), EC 3.4.11.5
   H2O + a peptide <=> L-proline + a peptide  (intracellular)
   Genes: FTN_1731
   KEGG R00135

23. L-ornithine ammonia-lyase (cyclizing; L-proline-forming) (MNXR3985_i), EC 4.3.1.12
   L-ornithinium(1+) <=> L-proline + NH4(+)  (intracellular)
   Genes: FTN_1444 or MetaCyc_GC4M_1443_MONOMER
   KEGG R00671

24. urea-1-carboxylate amidohydrolase (MNXR681_i), EC 3.5.1.54
   3 H(+) + urea-1-carboxylate + H2O <=> 2 CO(2) + 2 NH4(+)  (intracellular)
   Genes: MetaCyc_GC4M_87_MONOMER
   KEGG R00005

25. 2-(Nomega-L-arginino)succinate arginine-lyase (fumarate-forming) (MNXR782_i), EC 4.3.2.1
   L-argininium(1+) + fumarate(2-) <=> (N(omega)-L-arginino)succinate(1-)  (intracellular)
   KEGG R01086

26. L-Citrulline:L-aspartate ligase (AMP-forming) (MNXR783_i), EC 6.3.4.5
   H(+) + diphosphate(3-) + AMP + (N(omega)-L-arginino)succinate(1-) <=> L-citrulline zwitterion + ATP + L-aspartate(1-)  (intracellular)
   KEGG R01954

27. Carbamoyl-phosphate:L-ornithine carbamoyltransferase (MNXR3940_i), EC 2.1.3.3
   H(+) + L-citrulline zwitterion + phosphate <=> L-ornithinium(1+) + carbamoyl phosphate(2-)  (intracellular)
   Genes: MetaCyc_GC4M_19_MONOMER
   KEGG R01398

28. R03314 (MNXR2453_i)
   H(+) + H2O + (S)-1-pyrroline-5-carboxylate <=> L-glutamic 5-semialdehyde zwitterion  (intracellular)
   KEGG R03314

Genes: FTN_1532, FTN_0410, FTN_1146, FTN_1725, MetaCyc_GC4M_1531_MONOMER, FTN_0172, FTN_0171, MetaCyc_GC4M_172_MONOMER, MetaCyc_GC4M_171_MONOMER, MetaCyc_GC4M_600_MONOMER, MetaCyc_GC4M_934_MONOMER, MetaCyc_GC4M_1420_MONOMER, MetaCyc_GC4M_20_MONOMER, MetaCyc_GC4M_21_MONOMER, FTN_1131, MetaCyc_GC4M_1130_MONOMER, FTN_1467, MetaCyc_GC4M_1466_MONOMER, FTN_1731, FTN_0963, MetaCyc_GC4M_962_MONOMER, FTN_1444, MetaCyc_GC4M_1443_MONOMER, MetaCyc_GC4M_87_MONOMER, MetaCyc_GC4M_19_MONOMER